Metabolic pathways - Helicobacter pylori UM298 (part 2 of 4)
KEGG pathway hem01100
Organism: Helicobacter pylori UM298 (Prokaryotes > Bacteria > Campylobacterota > Helicobacter)
Genes are placed on KEGG's reference pathway by orthology. The organism may not use every step.

## Menaquinone biosynthesis, modified futalosine pathway (module M00931, complete in this genome)
4. Dehypoxanthine futalosine <=> Cyclic dehypoxanthine futalosine. Dehypoxanthine futalosine + S-Adenosyl-L-methionine <=> Cyclic dehypoxanthine futalosine + 5'-Deoxyadenosine + L-Methionine (R08588, EC 1.21.98.1). Catalysed by cyclic dehypoxanthinyl futalosine synthase: K748_00495.
5. Cyclic dehypoxanthine futalosine <=> 1,4-Dihydroxy-6-naphthoate. Cyclic dehypoxanthine futalosine <=> 1,4-Dihydroxy-6-naphthoate + Glycerone (R08589, EC 4.1.99.29). Catalysed by 5,8-dihydroxy-2-naphthoate synthase: K748_03340.

## Adenine ribonucleotide biosynthesis, IMP => ADP,ATP (module M00049, complete in this genome)
1. IMP <=> N6-(1,2-Dicarboxyethyl)-AMP. GTP + IMP + L-Aspartate <=> GDP + Orthophosphate + N6-(1,2-Dicarboxyethyl)-AMP (R01135, EC 6.3.4.4). Catalysed by adenylosuccinate synthase: K748_02800.
2. N6-(1,2-Dicarboxyethyl)-AMP <=> AMP. N6-(1,2-Dicarboxyethyl)-AMP <=> Fumarate + AMP (R01083, EC 4.3.2.2). Catalysed by adenylosuccinate lyase: K748_06725.
3. AMP <=> ADP. ATP + AMP <=> 2 ADP (R00127, EC 2.7.4.3). Catalysed by adenylate kinase: K748_00295.
4. ADP <=> ATP. ATP + NDP <=> ADP + Nucleoside triphosphate (R00331, EC 2.7.4.6). Catalysed by nucleoside-diphosphate kinase: K748_03115.

## CMP-KDO biosynthesis, ribulose-5P => CMP-KDO (module M00063, complete in this genome)
1. D-Ribulose 5-phosphate <=> D-Arabinose 5-phosphate. D-Arabinose 5-phosphate <=> D-Ribulose 5-phosphate (R01530, EC 5.3.1.13). Catalysed by arabinose-5-phosphate isomerase: K748_05230.
2. D-Arabinose 5-phosphate <=> 3-Deoxy-D-manno-octulosonate 8-phosphate. 3-Deoxy-D-manno-octulosonate 8-phosphate + Orthophosphate <=> Phosphoenolpyruvate + D-Arabinose 5-phosphate + H2O (R03254, EC 2.5.1.55). Catalysed by 2-dehydro-3-deoxyphosphooctonate aldolase (KDO 8-P synthase): K748_04270.
3. 3-Deoxy-D-manno-octulosonate 8-phosphate <=> 3-Deoxy-D-manno-octulosonate. 3-Deoxy-D-manno-octulosonate 8-phosphate + H2O <=> 3-Deoxy-D-manno-octulosonate + Orthophosphate (R03350, EC 3.1.3.45). Catalysed by 3-deoxy-D-manno-octulosonate 8-phosphate phosphatase (KDO 8-P phosphatase): K748_04375.
4. 3-Deoxy-D-manno-octulosonate <=> CMP-3-deoxy-D-manno-octulosonate. CTP + 3-Deoxy-D-manno-octulosonate <=> Diphosphate + CMP-3-deoxy-D-manno-octulosonate (R03351, EC 2.7.7.38). Catalysed by 3-deoxy-manno-octulosonate cytidylyltransferase (CMP-KDO synthetase): K748_02935.

## Entner-Doudoroff pathway, glucose-6P => glyceraldehyde-3P + pyruvate (module M00008, complete in this genome)
1. beta-D-Glucose 6-phosphate <=> D-Glucono-1,5-lactone 6-phosphate. beta-D-Glucose 6-phosphate + NADP+ <=> D-Glucono-1,5-lactone 6-phosphate + NADPH + H+ (R02736, EC 1.1.1.363, 1.1.1.49). Catalysed by glucose-6-phosphate 1-dehydrogenase: K748_06785.
2. D-Glucono-1,5-lactone 6-phosphate <=> 6-Phospho-D-gluconate. D-Glucono-1,5-lactone 6-phosphate + H2O <=> 6-Phospho-D-gluconate (R02035, EC 3.1.1.31). Catalysed by 6-phosphogluconolactonase: K748_06780.
3. 6-Phospho-D-gluconate <=> 2-Dehydro-3-deoxy-6-phospho-D-gluconate. 6-Phospho-D-gluconate <=> 2-Dehydro-3-deoxy-6-phospho-D-gluconate + H2O (R02036, EC 4.2.1.12). Catalysed by phosphogluconate dehydratase: K748_06790.
4. 2-Dehydro-3-deoxy-6-phospho-D-gluconate <=> D-Glyceraldehyde 3-phosphate + Pyruvate (R05605, EC 4.1.2.14). Catalysed by 2-dehydro-3-deoxyphosphogluconate aldolase / (4S)-4-hydroxy-2-oxoglutarate aldolase: K748_06795.

## Fatty acid biosynthesis, initiation (module M00082, complete in this genome)
1. Acetyl-CoA <=> Malonyl-CoA. ATP + Acetyl-CoA + HCO3- <=> ADP + Orthophosphate + Malonyl-CoA (R00742, EC 6.4.1.2). Catalysed by acetyl-CoA carboxylase, biotin carboxylase subunit: K748_06875; acetyl-CoA carboxylase carboxyl transferase subunit alpha: K748_08105; acetyl-CoA carboxylase carboxyl transferase subunit beta: K748_07380; acetyl-CoA carboxylase biotin carboxyl carrier protein: K748_06880.
2. Malonyl-CoA <=> Malonyl-[acyl-carrier protein]. Malonyl-CoA + Acyl-carrier protein <=> CoA + Malonyl-[acyl-carrier protein] (R01626, EC 2.3.1.39). Catalysed by [acyl-carrier-protein] S-malonyltransferase: K748_03505.
3. From the substrate of step 1: Acetyl-CoA <=> Acetyl-[acyl-carrier protein]. Reaction R01624. No gene is listed for this step.
4. Acetyl-[acyl-carrier protein] + Malonyl-[acyl-carrier protein] <=> Acetoacetyl-[acp]. Reaction R04355 (K748_08110), as in step 1 of module M00083.
- Alternative to steps 3-4: Acetyl-CoA + Malonyl-[acyl-carrier protein] <=> Acetoacetyl-[acp]. Acetyl-CoA + Malonyl-[acyl-carrier protein] <=> Acetoacetyl-[acp] + CoA + CO2 (R10707, EC 2.3.1.180). Catalysed by 3-oxoacyl-[acyl-carrier-protein] synthase III: K748_03095.

## Thiamine salvage pathway, HMP/HET => TMP (module M00899, complete in this genome)
1. 5-(2-Hydroxyethyl)-4-methylthiazole <=> 4-Methyl-5-(2-phosphooxyethyl)thiazole. ATP + 5-(2-Hydroxyethyl)-4-methylthiazole <=> ADP + 4-Methyl-5-(2-phosphooxyethyl)thiazole (R04448, EC 2.7.1.50). Catalysed by hydroxyethylthiazole kinase: K748_01540.
2. New starting compound: 4-Amino-5-hydroxymethyl-2-methylpyrimidine <=> 4-Amino-2-methyl-5-(phosphooxymethyl)pyrimidine. ATP + 4-Amino-5-hydroxymethyl-2-methylpyrimidine <=> ADP + 4-Amino-2-methyl-5-(phosphooxymethyl)pyrimidine (R03471, EC 2.7.1.49). Catalysed by hydroxymethylpyrimidine/phosphomethylpyrimidine kinase: K748_01535.
3. 4-Amino-2-methyl-5-(phosphooxymethyl)pyrimidine <=> 4-Amino-5-hydroxymethyl-2-methylpyrimidine diphosphate. ATP + 4-Amino-2-methyl-5-(phosphooxymethyl)pyrimidine <=> ADP + 4-Amino-5-hydroxymethyl-2-methylpyrimidine diphosphate (R04509, EC 2.7.4.7). Catalysed by hydroxymethylpyrimidine/phosphomethylpyrimidine kinase: K748_01535.
4. 4-Amino-5-hydroxymethyl-2-methylpyrimidine diphosphate + 4-Methyl-5-(2-phosphooxyethyl)thiazole <=> Thiamin monophosphate. 4-Amino-5-hydroxymethyl-2-methylpyrimidine diphosphate + 4-Methyl-5-(2-phosphooxyethyl)thiazole <=> Diphosphate + Thiamin monophosphate (R03223, EC 2.5.1.3). Catalysed by thiamine-phosphate pyrophosphorylase: K748_01530.

## UDP-Glc biosynthesis, Glc => UDP-Glc (module M00549, complete in this genome)
1. alpha-D-Glucose <=> alpha-D-Glucose 6-phosphate. ATP + alpha-D-Glucose <=> ADP + alpha-D-Glucose 6-phosphate (R01786, EC 2.7.1.2). Catalysed by glucokinase: K748_06775.
2. alpha-D-Glucose 6-phosphate <=> D-Glucose 1-phosphate. D-Glucose 1-phosphate <=> alpha-D-Glucose 6-phosphate (R00959, EC 5.4.2.2). Catalysed by phosphomannomutase / phosphoglucomutase: K748_05820.
3. D-Glucose 1-phosphate <=> UDP-glucose. UTP + D-Glucose 1-phosphate <=> Diphosphate + UDP-glucose (R00289, EC 2.7.7.9). Catalysed by UTP--glucose-1-phosphate uridylyltransferase: K748_00445.

## Phosphatidylethanolamine (PE) biosynthesis, PA => PS => PE (module M00093, complete in this genome)
1. Phosphatidate <=> CDP-diacylglycerol. CTP + Phosphatidate <=> Diphosphate + CDP-diacylglycerol (R01799, EC 2.7.7.41). Catalysed by phosphatidate cytidylyltransferase: K748_03020.
2. CDP-diacylglycerol <=> Phosphatidylserine. CDP-diacylglycerol + L-Serine <=> CMP + Phosphatidylserine (R01800, EC 2.7.8.8). Catalysed by CDP-diacylglycerol---serine O-phosphatidyltransferase: K748_02180.
3. Phosphatidylserine <=> Phosphatidylethanolamine. Phosphatidylserine <=> Phosphatidylethanolamine + CO2 (R02055, EC 4.1.1.65). Catalysed by phosphatidylserine decarboxylase: K748_04015.

## Cysteine biosynthesis, serine => cysteine (module M00021, complete in this genome)
1. L-Serine <=> O-Acetyl-L-serine. L-Serine + Acetyl-CoA <=> O-Acetyl-L-serine + CoA (R00586, EC 2.3.1.30). Catalysed by serine O-acetyltransferase: K748_06165.
2. O-Acetyl-L-serine + Hydrogen sulfide <=> L-Cysteine. O-Acetyl-L-serine + Hydrogen sulfide <=> L-Cysteine + Acetate (R00897, EC 2.5.1.47). Catalysed by cysteine synthase: K748_03595.

## Proline degradation, proline => glutamate (module M00970, complete in this genome)
1. L-Proline <=> (S)-1-Pyrroline-5-carboxylate. L-Proline + Quinone <=> (S)-1-Pyrroline-5-carboxylate + Hydroquinone (R01253, EC 1.5.5.2). Catalysed by RHH-type transcriptional regulator, proline utilization regulon repressor / proline dehydrogenase / delta 1-pyrroline-5-carboxylate dehydrogenase: K748_03915.
2. (S)-1-Pyrroline-5-carboxylate <=> L-Glutamate 5-semialdehyde. L-Glutamate 5-semialdehyde <=> (S)-1-Pyrroline-5-carboxylate + H2O (R03314). Non-enzymatic.
3. L-Glutamate 5-semialdehyde <=> L-Glutamate. L-Glutamate 5-semialdehyde + NADP+ + H2O <=> L-Glutamate + NADPH + H+ (R13148, EC 1.2.1.88). Catalysed by RHH-type transcriptional regulator, proline utilization regulon repressor / proline dehydrogenase / delta 1-pyrroline-5-carboxylate dehydrogenase: K748_03915.

## GDP-L-Fuc biosynthesis, GDP-Man => GDP-L-Fuc (module M01016, complete in this genome)
1. GDP-mannose <=> GDP-4-dehydro-6-deoxy-D-mannose. GDP-mannose <=> GDP-4-dehydro-6-deoxy-D-mannose + H2O (R00888, EC 4.2.1.47). Catalysed by GDPmannose 4,6-dehydratase: K748_05465.
2. GDP-4-dehydro-6-deoxy-D-mannose <=> GDP-L-fucose. GDP-L-fucose + NADP+ <=> GDP-4-dehydro-6-deoxy-D-mannose + NADPH + H+ (R05692, EC 1.1.1.271). Catalysed by GDP-L-fucose synthase: K748_05470.

## Citrate cycle (TCA cycle, Krebs cycle) (module M00009, partly present)
1. Acetyl-CoA + Oxaloacetate <=> Citrate. Reaction R00351 (K748_05375), as in step 1 of module M00010.
2. Citrate <=> Isocitrate. Reaction R01325 (K748_01175), as in step 2 of module M00010. Then: Reaction R01900 (K748_01175), as in step 2 of module M00010. Alternatively: Reaction R01324 (K748_01175), as in step 2 of module M00010.
3. Isocitrate <=> 2-Oxoglutarate. Reaction R01899 (K748_05380), as in step 3 of module M00010. Then: Reaction R00268 (K748_05380), as in step 3 of module M00010. Alternatively: Reaction R00267 (K748_05380), as in step 3 of module M00010.
4. 2-Oxoglutarate + Enzyme N6-(lipoyl)lysine => [Dihydrolipoyllysine-residue succinyltransferase] S-succinyldihydrolipoyllysine. Reaction R00621 then R03316 or R01700. No gene is listed for this step.
5. [Dihydrolipoyllysine-residue succinyltransferase] S-succinyldihydrolipoyllysine => Succinyl-CoA + Enzyme N6-(dihydrolipoyl)lysine. Reaction R02570. No gene is listed for this step.
6. Enzyme N6-(dihydrolipoyl)lysine <=> Enzyme N6-(lipoyl)lysine. Reaction R07618. No gene is listed for this step.
- Alternative to steps 4-5: 2-Oxoglutarate <=> Succinyl-CoA. 2 Reduced ferredoxin + Succinyl-CoA + CO2 + 2 H+ <=> 2 Oxidized ferredoxin + 2-Oxoglutarate + CoA (R01197, EC 1.2.7.11, 1.2.7.3). Catalysed by 2-oxoglutarate/2-oxoacid ferredoxin oxidoreductase subunit alpha: K748_00155; 2-oxoglutarate/2-oxoacid ferredoxin oxidoreductase subunit beta: K748_00160; 2-oxoglutarate ferredoxin oxidoreductase subunit delta: K748_00150; 2-oxoglutarate ferredoxin oxidoreductase subunit gamma: oorC (K748_00165).
7. Succinyl-CoA <=> Succinate. Reaction R00405 or R00432 or R00727 or R10343. No gene is listed for this step.
8. Succinate <=> Fumarate. Quinone + Succinate <=> Hydroquinone + Fumarate (R02164, EC 1.3.5.1). Catalysed by succinate dehydrogenase flavoprotein subunit: K748_03145; succinate dehydrogenase iron-sulfur subunit: frdB (K748_03150); succinate dehydrogenase subunit C: K748_03140.
9. Fumarate <=> (S)-Malate. (S)-Malate <=> Fumarate + H2O (R01082, EC 4.2.1.2). Catalysed by fumarate hydratase, class II: fumC (K748_05580).
10. (S)-Malate <=> Oxaloacetate. (S)-Malate + Quinone <=> Oxaloacetate + Hydroquinone (R00361, EC 1.1.5.4). Catalysed by malate dehydrogenase (quinone): K748_03730.

## Reductive pentose phosphate cycle (Calvin cycle) (module M00165, partly present)
1. CO2 + D-Ribulose 1,5-bisphosphate <=> 3-Phospho-D-glycerate. Reaction R00024. No gene is listed for this step.
2. 3-Phospho-D-glycerate <=> 3-Phospho-D-glyceroyl phosphate. ATP + 3-Phospho-D-glycerate <=> ADP + 3-Phospho-D-glyceroyl phosphate (R01512, EC 2.7.2.3). Catalysed by phosphoglycerate kinase: pgk (K748_03950).
3. 3-Phospho-D-glyceroyl phosphate <=> D-Glyceraldehyde 3-phosphate. D-Glyceraldehyde 3-phosphate + Orthophosphate + NAD+ <=> 3-Phospho-D-glyceroyl phosphate + NADH + H+ (R01061, EC 1.2.1.12). Catalysed by glyceraldehyde 3-phosphate dehydrogenase (phosphorylating): K748_03955, K748_07565.
4. D-Glyceraldehyde 3-phosphate <=> Glycerone phosphate (R01015, EC 5.3.1.1). Catalysed by triosephosphate isomerase (TIM): K748_03135.
5. D-Glyceraldehyde 3-phosphate + Glycerone phosphate <=> D-Fructose 1,6-bisphosphate. D-Fructose 1,6-bisphosphate <=> Glycerone phosphate + D-Glyceraldehyde 3-phosphate (R01068, EC 4.1.2.13). Catalysed by fructose-bisphosphate aldolase, class II: kbaY (K748_03225).
6. D-Fructose 1,6-bisphosphate <=> D-Fructose 6-phosphate. D-Fructose 1,6-bisphosphate + H2O <=> D-Fructose 6-phosphate + Orthophosphate (R00762, EC 3.1.3.11). Catalysed by fructose-1,6-bisphosphatase I: K748_04560.
7. D-Fructose 6-phosphate + D-Glyceraldehyde 3-phosphate <=> D-Erythrose 4-phosphate + D-Xylulose 5-phosphate. Reaction R01067 (K748_02275), as in step 1 of module M00007.
8. D-Erythrose 4-phosphate + Glycerone phosphate <=> Sedoheptulose 1,7-bisphosphate. Sedoheptulose 1,7-bisphosphate <=> Glycerone phosphate + D-Erythrose 4-phosphate (R01829, EC 4.1.2.13). Catalysed by fructose-bisphosphate aldolase, class II: kbaY.
9. From the product of step 7: D-Erythrose 4-phosphate + D-Fructose 6-phosphate <=> Sedoheptulose 7-phosphate + D-Glyceraldehyde 3-phosphate. Reaction R08575 (K748_04855), as in step 2 of module M00007.
10. From the product of step 8: Sedoheptulose 1,7-bisphosphate <=> Sedoheptulose 7-phosphate. Reaction R01845. No gene is listed for this step.
11. Sedoheptulose 7-phosphate + D-Glyceraldehyde 3-phosphate <=> D-Ribose 5-phosphate + D-Xylulose 5-phosphate. Reaction R01641 (K748_02275), as in step 3 of module M00007.
12. D-Ribose 5-phosphate <=> D-Ribulose 5-phosphate. Reaction R01056 (K748_00075), as in step 5 of module M00007.
13. From the product of step 11: D-Xylulose 5-phosphate <=> D-Ribulose 5-phosphate. Reaction R01529 (K748_04565), as in step 4 of module M00007.
14. D-Ribulose 5-phosphate <=> D-Ribulose 1,5-bisphosphate. Reaction R01523. No gene is listed for this step.

## Pentose phosphate pathway (Pentose phosphate cycle) (module M00004, partly present)
1. beta-D-Glucose 6-phosphate <=> D-Glucono-1,5-lactone 6-phosphate. Reaction R02736 (K748_06785), as in step 1 of module M00008. Alternatively: beta-D-Glucose 6-phosphate + NAD+ <=> D-Glucono-1,5-lactone 6-phosphate + NADH + H+ (R10907, EC 1.1.1.363). Catalysed by glucose-6-phosphate 1-dehydrogenase: K748_06785.
2. D-Glucono-1,5-lactone 6-phosphate <=> 6-Phospho-D-gluconate. Reaction R02035 (K748_06780), as in step 2 of module M00008.
3. 6-Phospho-D-gluconate <=> D-Ribulose 5-phosphate. Reaction R01528 or R10221. No gene is listed for this step.
4. D-Ribulose 5-phosphate <=> D-Xylulose 5-phosphate. Reaction R01529 (K748_04565), as in step 4 of module M00007.
5. From the product of step 3: D-Ribulose 5-phosphate <=> D-Ribose 5-phosphate. Reaction R01056 (K748_00075), as in step 5 of module M00007.
6. D-Ribose 5-phosphate + D-Xylulose 5-phosphate <=> Sedoheptulose 7-phosphate + D-Glyceraldehyde 3-phosphate. Reaction R01641 (K748_02275), as in step 3 of module M00007.
7. Sedoheptulose 7-phosphate + D-Glyceraldehyde 3-phosphate <=> D-Erythrose 4-phosphate + D-Fructose 6-phosphate. Reaction R08575 (K748_04855), as in step 2 of module M00007.
8. D-Erythrose 4-phosphate + D-Xylulose 5-phosphate <=> D-Fructose 6-phosphate + D-Glyceraldehyde 3-phosphate. Reaction R01067 (K748_02275), as in step 1 of module M00007.
9. D-Fructose 6-phosphate <=> alpha-D-Glucose 6-phosphate. alpha-D-Glucose 6-phosphate <=> D-Fructose 6-phosphate (R13199, EC 5.3.1.9). Catalysed by glucose-6-phosphate isomerase: pgi (K748_06445).
10. alpha-D-Glucose 6-phosphate <=> beta-D-Glucose 6-phosphate (R02739, EC 5.3.1.9). Catalysed by glucose-6-phosphate isomerase: pgi.

## Tetrahydrofolate biosynthesis, GTP => THF (module M00126, partly present)
1. GTP <=> Formamidopyrimidine nucleoside triphosphate. Reaction R00428 (K748_07530, K748_07335), as in step 1 of module M00988.
2. Formamidopyrimidine nucleoside triphosphate <=> 2,5-Diaminopyrimidine nucleoside triphosphate. Reaction R05046 (K748_07530, K748_07335), as in step 2 of module M00988.
3. 2,5-Diaminopyrimidine nucleoside triphosphate <=> 2,5-Diamino-6-(5'-triphosphoryl-3',4'-trihydroxy-2'-oxopentyl)-amino-4-oxopyrimidine. Reaction R05048 (K748_07530, K748_07335), as in step 3 of module M00988.
4. 2,5-Diamino-6-(5'-triphosphoryl-3',4'-trihydroxy-2'-oxopentyl)-amino-4-oxopyrimidine <=> 7,8-Dihydroneopterin 3'-triphosphate. Reaction R04639 (K748_07530, K748_07335), as in step 4 of module M00988.
5. 7,8-Dihydroneopterin 3'-triphosphate <=> Dihydroneopterin phosphate. Reaction R04638. No gene is listed for this step.
6. Dihydroneopterin phosphate <=> 7,8-Dihydroneopterin. Reaction R04621. No gene is listed for this step.
7. 7,8-Dihydroneopterin <=> 6-(Hydroxymethyl)-7,8-dihydropterin. 7,8-Dihydroneopterin <=> Glycolaldehyde + 6-(Hydroxymethyl)-7,8-dihydropterin (R03504, EC 4.1.2.25). Catalysed by 7,8-dihydroneopterin aldolase/epimerase/oxygenase: K748_04775.
8. 6-(Hydroxymethyl)-7,8-dihydropterin <=> 6-Hydroxymethyl-7,8-dihydropterin diphosphate. ATP + 6-(Hydroxymethyl)-7,8-dihydropterin <=> AMP + 6-Hydroxymethyl-7,8-dihydropterin diphosphate (R03503, EC 2.7.6.3). Catalysed by 2-amino-4-hydroxy-6-hydroxymethyldihydropteridine diphosphokinase: K748_01985.
9. From the product of step 7: 6-(Hydroxymethyl)-7,8-dihydropterin <=> Dihydropteroate. 6-(Hydroxymethyl)-7,8-dihydropterin + 4-Aminobenzoate <=> Dihydropteroate + H2O (R03066, EC 2.5.1.15). Catalysed by dihydropteroate synthase: K748_06045.
10. From the product of step 8: 6-Hydroxymethyl-7,8-dihydropterin diphosphate <=> Dihydropteroate. 6-Hydroxymethyl-7,8-dihydropterin diphosphate + 4-Aminobenzoate <=> Diphosphate + Dihydropteroate (R03067, EC 2.5.1.15). Catalysed by dihydropteroate synthase: K748_06045.
11. Dihydropteroate <=> Dihydrofolate. ATP + Dihydropteroate + L-Glutamate <=> ADP + Orthophosphate + Dihydrofolate (R02237, EC 6.3.2.12, 6.3.2.17). Catalysed by dihydrofolate synthase / folylpolyglutamate synthase: K748_04490.
12. Dihydrofolate <=> Tetrahydrofolate. Reaction R00936 or R00939. No gene is listed for this step.

## KDO2-lipid A biosynthesis, Raetz pathway, LpxL-LpxM type (module M00060, partly present)
1. UDP-N-acetyl-alpha-D-glucosamine <=> UDP-3-O-(3-hydroxytetradecanoyl)-N-acetylglucosamine. (3R)-3-Hydroxytetradecanoyl-[acyl-carrier protein] + UDP-N-acetyl-alpha-D-glucosamine <=> Acyl-carrier protein + UDP-3-O-(3-hydroxytetradecanoyl)-N-acetylglucosamine (R04567, EC 2.3.1.129). Catalysed by UDP-N-acetylglucosamine acyltransferase: K748_04095.
2. UDP-3-O-(3-hydroxytetradecanoyl)-N-acetylglucosamine <=> UDP-3-O-(3-hydroxytetradecanoyl)-D-glucosamine. UDP-3-O-(3-hydroxytetradecanoyl)-N-acetylglucosamine + H2O <=> UDP-3-O-(3-hydroxytetradecanoyl)-D-glucosamine + Acetate (R04587, EC 3.5.1.108). Catalysed by UDP-3-O-[3-hydroxymyristoyl] N-acetylglucosamine deacetylase: K748_02080.
3. UDP-3-O-(3-hydroxytetradecanoyl)-D-glucosamine <=> UDP-2,3-bis(3-hydroxytetradecanoyl)glucosamine. UDP-3-O-(3-hydroxytetradecanoyl)-D-glucosamine + (3R)-3-Hydroxytetradecanoyl-[acyl-carrier protein] <=> UDP-2,3-bis(3-hydroxytetradecanoyl)glucosamine + Acyl-carrier protein (R04550, EC 2.3.1.191). Catalysed by UDP-3-O-[3-hydroxymyristoyl] glucosamine N-acyltransferase: K748_03125.
4. UDP-2,3-bis(3-hydroxytetradecanoyl)glucosamine <=> Lipid X. UDP-2,3-bis(3-hydroxytetradecanoyl)glucosamine + H2O <=> UMP + Lipid X (R04549, EC 3.6.1.54). Catalysed by UDP-2,3-diacylglucosamine hydrolase: K748_06995.
5. UDP-2,3-bis(3-hydroxytetradecanoyl)glucosamine + Lipid X <=> Lipid A disaccharide. UDP-2,3-bis(3-hydroxytetradecanoyl)glucosamine + Lipid X <=> UDP + Lipid A disaccharide (R04606, EC 2.4.1.182). Catalysed by lipid-A-disaccharide synthase: K748_01635.
6. Lipid A disaccharide <=> 2,3,2'3'-Tetrakis(3-hydroxytetradecanoyl)-D-glucosaminyl-1,6-beta-D-glucosamine 1,4'-bisphosphate. ATP + Lipid A disaccharide <=> ADP + 2,3,2'3'-Tetrakis(3-hydroxytetradecanoyl)-D-glucosaminyl-1,6-beta-D-glucosamine 1,4'-bisphosphate (R04657, EC 2.7.1.130). Catalysed by tetraacyldisaccharide 4'-kinase: K748_02435.
7. 2,3,2'3'-Tetrakis(3-hydroxytetradecanoyl)-D-glucosaminyl-1,6-beta-D-glucosamine 1,4'-bisphosphate <=> 3-Deoxy-D-manno-octulosonyl-lipid IV(A). 2,3,2'3'-Tetrakis(3-hydroxytetradecanoyl)-D-glucosaminyl-1,6-beta-D-glucosamine 1,4'-bisphosphate + CMP-3-deoxy-D-manno-octulosonate <=> 3-Deoxy-D-manno-octulosonyl-lipid IV(A) + CMP (R04658, EC 2.4.99.12). Catalysed by 3-deoxy-D-manno-octulosonic-acid transferase: K748_07345.
8. 3-Deoxy-D-manno-octulosonyl-lipid IV(A) <=> KDO2-lipid IVA. 3-Deoxy-D-manno-octulosonyl-lipid IV(A) + CMP-3-deoxy-D-manno-octulosonate <=> KDO2-lipid IVA + CMP (R05074, EC 2.4.99.13). Catalysed by 3-deoxy-D-manno-octulosonic-acid transferase: K748_07345.
9. KDO2-lipid IVA <=> Lauroyl-KDO2-lipid IV(A). Dodecanoyl-[acyl-carrier protein] + KDO2-lipid IVA <=> Lauroyl-KDO2-lipid IV(A) + Acyl-carrier protein (R05146, EC 2.3.1.241). Catalysed by Kdo2-lipid IVA lauroyltransferase/acyltransferase: K748_02675.
10. Lauroyl-KDO2-lipid IV(A) <=> KDO2-lipid A. Reaction R05075. No gene is listed for this step.

## Lysine biosynthesis, succinyl-DAP pathway, aspartate => lysine (module M00016, partly present)
1. L-Aspartate <=> 4-Phospho-L-aspartate. Reaction R00480 (K748_06060), as in step 1 of module M00018.
2. 4-Phospho-L-aspartate <=> L-Aspartate 4-semialdehyde. Reaction R02291 (K748_06295), as in step 2 of module M00018.
3. L-Aspartate 4-semialdehyde <=> (2S,4S)-4-Hydroxy-2,3,4,5-tetrahydrodipicolinate. L-Aspartate 4-semialdehyde + Pyruvate <=> (2S,4S)-4-Hydroxy-2,3,4,5-tetrahydrodipicolinate + H2O (R10147, EC 4.3.3.7). Catalysed by 4-hydroxy-tetrahydrodipicolinate synthase: K748_01875.
4. (2S,4S)-4-Hydroxy-2,3,4,5-tetrahydrodipicolinate <=> 2,3,4,5-Tetrahydrodipicolinate. 2,3,4,5-Tetrahydrodipicolinate + NAD+ + H2O <=> (2S,4S)-4-Hydroxy-2,3,4,5-tetrahydrodipicolinate + NADH + H+ (R04198, EC 1.17.1.8). Catalysed by 4-hydroxy-tetrahydrodipicolinate reductase: K748_07860. Alternatively: 2,3,4,5-Tetrahydrodipicolinate + NADP+ + H2O <=> (2S,4S)-4-Hydroxy-2,3,4,5-tetrahydrodipicolinate + NADPH + H+ (R04199, EC 1.17.1.8). Catalysed by 4-hydroxy-tetrahydrodipicolinate reductase: K748_07860.
5. 2,3,4,5-Tetrahydrodipicolinate <=> N-Succinyl-2-L-amino-6-oxoheptanedioate. Succinyl-CoA + 2,3,4,5-Tetrahydrodipicolinate + H2O <=> CoA + N-Succinyl-2-L-amino-6-oxoheptanedioate (R04365, EC 2.3.1.117). Catalysed by 2,3,4,5-tetrahydropyridine-2,6-dicarboxylate N-succinyltransferase: K748_00340.
6. N-Succinyl-2-L-amino-6-oxoheptanedioate <=> N-Succinyl-LL-2,6-diaminoheptanedioate. Reaction R04475. No gene is listed for this step.
7. N-Succinyl-LL-2,6-diaminoheptanedioate <=> LL-2,6-Diaminoheptanedioate. N-Succinyl-LL-2,6-diaminoheptanedioate + H2O <=> Succinate + LL-2,6-Diaminoheptanedioate (R02734, EC 3.5.1.18). Catalysed by succinyl-diaminopimelate desuccinylase: K748_03035.
8. LL-2,6-Diaminoheptanedioate <=> meso-2,6-Diaminoheptanedioate (R02735, EC 5.1.1.7). Catalysed by diaminopimelate epimerase: K748_08525.
9. meso-2,6-Diaminoheptanedioate <=> L-Lysine. meso-2,6-Diaminoheptanedioate <=> L-Lysine + CO2 (R00451, EC 4.1.1.20). Catalysed by diaminopimelate decarboxylase: K748_02625.

## Reductive citrate cycle (Arnon-Buchanan cycle) (module M00173, partly present)
1. Acetyl-CoA <=> Pyruvate. 2 Reduced ferredoxin + Acetyl-CoA + CO2 + 2 H+ <=> 2 Oxidized ferredoxin + Pyruvate + CoA (R01196, EC 1.2.7.1, 1.2.7.11). Catalysed by pyruvate ferredoxin oxidoreductase delta subunit: porD (K748_06740); 2-oxoglutarate/2-oxoacid ferredoxin oxidoreductase subunit alpha: K748_00155; 2-oxoglutarate/2-oxoacid ferredoxin oxidoreductase subunit beta: K748_00160. Alternatively: Pyruvate + CoA + Oxidized flavodoxin <=> Acetyl-CoA + CO2 + Reduced flavodoxin (R10866, EC 1.2.8.1). Catalysed by pyruvate synthase (flavodoxin) subunit A: K748_06735; pyruvate synthase (flavodoxin) subunit B: K748_06730; pyruvate synthase (flavodoxin) subunit C: porC (K748_06745); pyruvate synthase (flavodoxin) subunit D: porD.
2. Pyruvate <=> Phosphoenolpyruvate. ATP + Pyruvate + H2O <=> AMP + Phosphoenolpyruvate + Orthophosphate (R00199, EC 2.7.9.2). Catalysed by pyruvate, water dikinase: K748_03650.
3. Phosphoenolpyruvate <=> Oxaloacetate. Reaction R00345. No gene is listed for this step.
4. Oxaloacetate <=> (S)-Malate. Reaction R00342. No gene is listed for this step.
5. (S)-Malate <=> Fumarate. Reaction R01082 (fumC), as in step 9 of module M00009.
6. Fumarate <=> Succinate. Reaction R02164 (K748_03145, frdB, K748_03140), as in step 8 of module M00009.
7. Succinate <=> Succinyl-CoA. Reaction R00405. No gene is listed for this step.
8. Succinyl-CoA <=> 2-Oxoglutarate. Reaction R01197 (K748_00155, K748_00160, K748_00150, oorC), as in the alternative to steps 4-5 of module M00009.
9. 2-Oxoglutarate <=> Isocitrate. Reaction R00267 (K748_05380), as in step 3 of module M00010.
10. Isocitrate <=> cis-Aconitate. Reaction R01900 (K748_01175), as in step 2 of module M00010.
11. cis-Aconitate <=> Citrate. Reaction R01325 (K748_01175), as in step 2 of module M00010.
12. Citrate <=> (3S)-Citryl-CoA. Reaction R01322. No gene is listed for this step.
13. (3S)-Citryl-CoA <=> Oxaloacetate + Acetyl-CoA. Reaction R00354. No gene is listed for this step.

## Pimeloyl-ACP biosynthesis, BioC-BioH pathway, malonyl-ACP => pimeloyl-ACP (module M00572, partly present)
1. Malonyl-[acyl-carrier protein] <=> Malonyl-[acp] methyl ester. S-Adenosyl-L-methionine + Malonyl-[acyl-carrier protein] <=> S-Adenosyl-L-homocysteine + Malonyl-[acp] methyl ester (R09543, EC 2.1.1.197). Catalysed by malonyl-CoA O-methyltransferase: K748_05925.
2. Malonyl-[acp] methyl ester <=> 3-Ketoglutaryl-[acp] methyl ester. Malonyl-[acp] methyl ester + Malonyl-[acyl-carrier protein] <=> 3-Ketoglutaryl-[acp] methyl ester + CO2 + Acyl-carrier protein (R10115, EC 2.3.1.179). Catalysed by 3-oxoacyl-[acyl-carrier-protein] synthase II: K748_08110.
3. 3-Ketoglutaryl-[acp] methyl ester <=> 3-Hydroxyglutaryl-[acp] methyl ester. 3-Ketoglutaryl-[acp] methyl ester + NADPH + H+ <=> 3-Hydroxyglutaryl-[acp] methyl ester + NADP+ (R10116, EC 1.1.1.100). Catalysed by 3-oxoacyl-[acyl-carrier protein] reductase: K748_08125.
4. 3-Hydroxyglutaryl-[acp] methyl ester <=> Enoylglutaryl-[acp] methyl ester. 3-Hydroxyglutaryl-[acp] methyl ester <=> Enoylglutaryl-[acp] methyl ester + H2O (R10117, EC 4.2.1.59). Catalysed by 3-hydroxyacyl-[acyl-carrier-protein] dehydratase: K748_04100.
5. Enoylglutaryl-[acp] methyl ester <=> Glutaryl-[acp] methyl ester. Enoylglutaryl-[acp] methyl ester + NADPH + H+ <=> Glutaryl-[acp] methyl ester + NADP+ (R10118, EC 1.3.1.10). Catalysed by enoyl-[acyl-carrier protein] reductase I: K748_03130.
6. Glutaryl-[acp] methyl ester <=> 3-Ketopimeloyl-[acp] methyl ester. Glutaryl-[acp] methyl ester + Malonyl-[acyl-carrier protein] <=> 3-Ketopimeloyl-[acp] methyl ester + CO2 + Acyl-carrier protein (R10119, EC 2.3.1.179). Catalysed by 3-oxoacyl-[acyl-carrier-protein] synthase II: K748_08110.
7. 3-Ketopimeloyl-[acp] methyl ester <=> 3-Hydroxypimeloyl-[acp] methyl ester. 3-Ketopimeloyl-[acp] methyl ester + NADPH + H+ <=> 3-Hydroxypimeloyl-[acp] methyl ester + NADP+ (R10120, EC 1.1.1.100). Catalysed by 3-oxoacyl-[acyl-carrier protein] reductase: K748_08125.
8. 3-Hydroxypimeloyl-[acp] methyl ester <=> Enoylpimeloyl-[acp] methyl ester. 3-Hydroxypimeloyl-[acp] methyl ester <=> Enoylpimeloyl-[acp] methyl ester + H2O (R10121, EC 4.2.1.59). Catalysed by 3-hydroxyacyl-[acyl-carrier-protein] dehydratase: K748_04100.
9. Enoylpimeloyl-[acp] methyl ester <=> Pimeloyl-[acyl-carrier protein] methyl ester. Enoylpimeloyl-[acp] methyl ester + NADPH + H+ <=> Pimeloyl-[acyl-carrier protein] methyl ester + NADP+ (R10122, EC 1.3.1.10). Catalysed by enoyl-[acyl-carrier protein] reductase I: K748_03130.
10. Pimeloyl-[acyl-carrier protein] methyl ester <=> Pimeloyl-[acyl-carrier protein]. Reaction R09725. No gene is listed for this step.

## Riboflavin biosynthesis, plants and bacteria, GTP => riboflavin/FMN/FAD (module M00125, partly present)
1. GTP <=> 2,5-Diamino-6-(5-phospho-D-ribosylamino)pyrimidin-4(3H)-one. GTP + 4 H2O <=> Formate + 2,5-Diamino-6-(5-phospho-D-ribosylamino)pyrimidin-4(3H)-one + 2 Orthophosphate (R00425, EC 3.5.4.25). Catalysed by GTP cyclohydrolase II: K748_01285; 3,4-dihydroxy 2-butanone 4-phosphate synthase / GTP cyclohydrolase II: K748_01295.
2. 2,5-Diamino-6-(5-phospho-D-ribosylamino)pyrimidin-4(3H)-one <=> 5-Amino-6-(5'-phosphoribosylamino)uracil. 2,5-Diamino-6-(5-phospho-D-ribosylamino)pyrimidin-4(3H)-one + H2O <=> 5-Amino-6-(5'-phosphoribosylamino)uracil + Ammonia (R03459, EC 3.5.4.26). Catalysed by diaminohydroxyphosphoribosylaminopyrimidine deaminase / 5-amino-6-(5-phosphoribosylamino)uracil reductase: K748_04800.
3. 5-Amino-6-(5'-phosphoribosylamino)uracil <=> 5-Amino-6-(5'-phospho-D-ribitylamino)uracil. 5-Amino-6-(5'-phospho-D-ribitylamino)uracil + NADP+ <=> 5-Amino-6-(5'-phosphoribosylamino)uracil + NADPH + H+ (R03458, EC 1.1.1.193). Catalysed by diaminohydroxyphosphoribosylaminopyrimidine deaminase / 5-amino-6-(5-phosphoribosylamino)uracil reductase: K748_04800.
4. 5-Amino-6-(5'-phospho-D-ribitylamino)uracil <=> 5-Amino-6-(1-D-ribitylamino)uracil. Reaction R07280. No gene is listed for this step.
5. New starting compound: D-Ribulose 5-phosphate <=> L-3,4-Dihydroxybutan-2-one 4-phosphate. D-Ribulose 5-phosphate <=> L-3,4-Dihydroxybutan-2-one 4-phosphate + Formate (R07281, EC 4.1.99.12). Catalysed by 3,4-dihydroxy 2-butanone 4-phosphate synthase / GTP cyclohydrolase II: K748_01295.
6. 5-Amino-6-(1-D-ribitylamino)uracil + L-3,4-Dihydroxybutan-2-one 4-phosphate <=> 6,7-Dimethyl-8-(D-ribityl)lumazine. 5-Amino-6-(1-D-ribitylamino)uracil + L-3,4-Dihydroxybutan-2-one 4-phosphate <=> 6,7-Dimethyl-8-(D-ribityl)lumazine + 2 H2O + Orthophosphate (R04457, EC 2.5.1.78). Catalysed by 6,7-dimethyl-8-ribityllumazine synthase: ribH (K748_04275).
7. 6,7-Dimethyl-8-(D-ribityl)lumazine <=> Riboflavin. 2 6,7-Dimethyl-8-(D-ribityl)lumazine <=> Riboflavin + 5-Amino-6-(1-D-ribitylamino)uracil (R00066, EC 2.5.1.9). Catalysed by riboflavin synthase: K748_04355.
8. Riboflavin <=> FMN. ATP + Riboflavin <=> ADP + FMN (R00549, EC 2.7.1.26). Catalysed by riboflavin kinase / FMN adenylyltransferase: K748_02270.
9. FMN <=> FAD. ATP + FMN <=> Diphosphate + FAD (R00161, EC 2.7.7.2). Catalysed by riboflavin kinase / FMN adenylyltransferase: K748_02270.

## Glycolysis (Embden-Meyerhof pathway), glucose => pyruvate (module M00001, partly present)
1. alpha-D-Glucose <=> alpha-D-Glucose 6-phosphate. Reaction R01786 (K748_06775), as in step 1 of module M00549.
2. alpha-D-Glucose 6-phosphate <=> D-Fructose 6-phosphate. Reaction R13199 (pgi), as in step 9 of module M00004.
3. D-Fructose 6-phosphate <=> D-Fructose 1,6-bisphosphate. Reaction R00756 or R05805. No gene is listed for this step.
4. D-Fructose 1,6-bisphosphate <=> Glycerone phosphate + D-Glyceraldehyde 3-phosphate. Reaction R01068 (kbaY), as in step 5 of module M00165.
5. Glycerone phosphate <=> D-Glyceraldehyde 3-phosphate. Reaction R01015 (K748_03135), as in step 4 of module M00165.
6. D-Glyceraldehyde 3-phosphate <=> 3-Phospho-D-glyceroyl phosphate. Reaction R01061 (K748_03955, K748_07565), as in step 3 of module M00165.
7. 3-Phospho-D-glyceroyl phosphate <=> 3-Phospho-D-glycerate. Reaction R01512 (pgk), as in step 2 of module M00165.
8. 3-Phospho-D-glycerate <=> 2-Phospho-D-glycerate. 2-Phospho-D-glycerate <=> 3-Phospho-D-glycerate (R01518, EC 5.4.2.12). Catalysed by 2,3-bisphosphoglycerate-independent phosphoglycerate mutase: K748_07250.
9. 2-Phospho-D-glycerate <=> Phosphoenolpyruvate. 2-Phospho-D-glycerate <=> Phosphoenolpyruvate + H2O (R00658, EC 4.2.1.11). Catalysed by enolase 1/2/3: eno (K748_03330).
10. Phosphoenolpyruvate <=> Pyruvate. Reaction R00200. No gene is listed for this step.

## C5 isoprenoid biosynthesis, non-mevalonate pathway (module M00096, partly present)
1. D-Glyceraldehyde 3-phosphate + Pyruvate <=> 1-Deoxy-D-xylulose 5-phosphate. Pyruvate + D-Glyceraldehyde 3-phosphate <=> 1-Deoxy-D-xylulose 5-phosphate + CO2 (R05636, EC 2.2.1.7). Catalysed by 1-deoxy-D-xylulose-5-phosphate synthase: K748_02315.
2. 1-Deoxy-D-xylulose 5-phosphate <=> 2-C-Methyl-D-erythritol 4-phosphate. 2-C-Methyl-D-erythritol 4-phosphate + NADP+ <=> 1-Deoxy-D-xylulose 5-phosphate + NADPH + H+ (R05688, EC 1.1.1.267). Catalysed by 1-deoxy-D-xylulose-5-phosphate reductoisomerase: K748_03015.
3. 2-C-Methyl-D-erythritol 4-phosphate <=> 4-(Cytidine 5'-diphospho)-2-C-methyl-D-erythritol. 2-C-Methyl-D-erythritol 4-phosphate + CTP <=> 4-(Cytidine 5'-diphospho)-2-C-methyl-D-erythritol + Diphosphate (R05633, EC 2.7.7.60). Catalysed by 2-C-methyl-D-erythritol 4-phosphate cytidylyltransferase / 2-C-methyl-D-erythritol 2,4-cyclodiphosphate synthase: K748_01905.
4. 4-(Cytidine 5'-diphospho)-2-C-methyl-D-erythritol <=> 2-Phospho-4-(cytidine 5'-diphospho)-2-C-methyl-D-erythritol. 4-(Cytidine 5'-diphospho)-2-C-methyl-D-erythritol + ATP <=> 2-Phospho-4-(cytidine 5'-diphospho)-2-C-methyl-D-erythritol + ADP (R05634, EC 2.7.1.148). Catalysed by 4-diphosphocytidyl-2-C-methyl-D-erythritol kinase: K748_05130.
